myb71 (jotech/gapseq): 3,4,6-trichlorocatechol degradation
Organism: an organism or community that the file does not name
3 reactions and 18 genes.

1. 3-oxoadipate:NAD+ oxidoreductase (rxn02141_c0), EC 1.3.1.32
   H+ + NADH + Maleylacetate => NAD + 3-Oxoadipate  (cytosol)
   Genes: MYb71_1_209 or MYb71_1_2136 or MYb71_1_215 or MYb71_1_2166 or MYb71_1_2357 or MYb71_1_2579 or MYb71_1_410 or MYb71_1_601 or MYb71_1_948 or MYb71_2_1016 or MYb71_2_1409 or MYb71_2_1903 or MYb71_2_2012 or MYb71_2_2113 or MYb71_2_260 or MYb71_2_451 or MYb71_2_757 or MYb71_2_917
   KEGG R02988; MetaNetX MNXR107871

2. 3-oxoadipate:NADP+ oxidoreductase (rxn02142_c0), EC 1.3.1.32
   H+ + NADPH + Maleylacetate => NADP + 3-Oxoadipate  (cytosol)
   Genes: MYb71_1_209 or MYb71_1_2136 or MYb71_1_215 or MYb71_1_2166 or MYb71_1_2357 or MYb71_1_2579 or MYb71_1_410 or MYb71_1_601 or MYb71_1_948 or MYb71_2_1016 or MYb71_2_1409 or MYb71_2_1903 or MYb71_2_2012 or MYb71_2_2113 or MYb71_2_260 or MYb71_2_451 or MYb71_2_757 or MYb71_2_917
   KEGG R02989; MetaNetX MNXR107872

3. maleylacetate reductase (rxn16086_c0), EC 1.3.1.32
   H+ + NADH + 5-Methylmaleylacetate => NAD + 2-Methyl-3-oxoadipate  (cytosol)
   Genes: MYb71_1_209 or MYb71_1_2136 or MYb71_1_215 or MYb71_1_2166 or MYb71_1_2357 or MYb71_1_2579 or MYb71_1_410 or MYb71_1_601 or MYb71_1_948 or MYb71_2_1016 or MYb71_2_1409 or MYb71_2_1903 or MYb71_2_2012 or MYb71_2_2113 or MYb71_2_260 or MYb71_2_451 or MYb71_2_757 or MYb71_2_917

Genes: MYb71_1_209, MYb71_1_2136, MYb71_1_215, MYb71_1_2166, MYb71_1_2357, MYb71_1_2579, MYb71_1_410, MYb71_1_601, MYb71_1_948, MYb71_2_1016, MYb71_2_1409, MYb71_2_1903, MYb71_2_2012, MYb71_2_2113, MYb71_2_260, MYb71_2_451, MYb71_2_757, MYb71_2_917